One subsystem of AGORA2 Salmonella enterica subsp enterica serovar Agona str 03 O 05, a genome-scale metabolic model of Salmonella enterica subsp enterica serovar Agona str 03 O 05, version 2.01: 3 reactions and 3 genes.

- ATP + Dimethylallyl diphosphate + H+ <-> Isopentenyladenosine-5-triphosphate + Diphosphate in the cytosol. 2-Isopentenyl-diphosphate:ATP delta2-isopentenyltransferase, encoded by SA03_RS11635 or WP_000764711.1.
- O-Acetyl-L-serine + trans-Zeatin <-> Acetate + H+ + Lupinate in the cytosol. O-Acetyl-L-serine acetate-lyase (adding N6-substituted adenine), encoded by WP_001109234.1.
- ADP + Dimethylallyl diphosphate + H+ <-> Isopnetenyladenosine-5-diphosphate + Diphosphate in the cytosol. 2-Isopentenyl-diphosphate:ADP delta2-isopentenyltransferase, encoded by WP_000764711.1 or SA03_RS11635.

Subsystem: Zeatin biosynthesis